Metabolic pathways - Bathycoccus prasinos (part 1 of 7)
KEGG pathway bpg01100
Organism: Bathycoccus prasinos (Eukaryotes > Plants > Green algae > Mamiellophyceae)
Projected from a reference pathway through KEGG orthologs, so not all of it need apply to this organism.
Class: Pathway map

Fatty acid biosynthesis, elongation (module M00083, complete in this genome):
(1) Acetyl-[acyl-carrier protein] + Malonyl-[acyl-carrier protein] <=> Acetoacetyl-[acp]. Acetyl-[acyl-carrier protein] + Malonyl-[acyl-carrier protein] <=> Acetoacetyl-[acp] + CO2 + Acyl-carrier protein (R04355, EC 2.3.1.179). Catalysed by 3-oxoacyl-[acyl-carrier-protein] synthase II: Bathy02g00020, Bathy02g01440, Bathy14g02260.
(2) Acetoacetyl-[acp] <=> (3R)-3-Hydroxybutanoyl-[acyl-carrier protein]. (3R)-3-Hydroxybutanoyl-[acyl-carrier protein] + NADP+ <=> Acetoacetyl-[acp] + NADPH + H+ (R04533, EC 1.1.1.100). Catalysed by 3-oxoacyl-[acyl-carrier protein] reductase: Bathy01g02150.
(3) (3R)-3-Hydroxybutanoyl-[acyl-carrier protein] <=> But-2-enoyl-[acyl-carrier protein]. (3R)-3-Hydroxybutanoyl-[acyl-carrier protein] <=> But-2-enoyl-[acyl-carrier protein] + H2O (R04428, EC 4.2.1.59). Catalysed by 3-hydroxyacyl-[acyl-carrier-protein] dehydratase: Bathy09g04270.
(4) But-2-enoyl-[acyl-carrier protein] <=> Butyryl-[acp]. Butyryl-[acp] + NAD+ <=> But-2-enoyl-[acyl-carrier protein] + NADH + H+ (R04429, EC 1.3.1.9). Catalysed by enoyl-[acyl-carrier protein] reductase I: Bathy04g03720. Alternatively: Butyryl-[acp] + NADP+ <=> But-2-enoyl-[acyl-carrier protein] + NADPH + H+ (R04430, EC 1.3.1.10, 1.3.1.-). Catalysed by enoyl-[acyl-carrier protein] reductase I: Bathy04g03720; mitochondrial enoyl-[acyl-carrier protein] reductase / trans-2-enoyl-CoA reductase: Bathy06g01630.
(5) Butyryl-[acp] + Malonyl-[acyl-carrier protein] <=> 3-Oxohexanoyl-[acp]. Butyryl-[acp] + Malonyl-[acyl-carrier protein] <=> 3-Oxohexanoyl-[acp] + CO2 + Acyl-carrier protein (R04952, EC 2.3.1.179). Catalysed by 3-oxoacyl-[acyl-carrier-protein] synthase II: Bathy02g00020, Bathy02g01440, Bathy14g02260.
(6) 3-Oxohexanoyl-[acp] <=> (3R)-3-Hydroxyhexanoyl-[acyl-carrier protein]. (3R)-3-Hydroxyhexanoyl-[acyl-carrier protein] + NADP+ <=> 3-Oxohexanoyl-[acp] + NADPH + H+ (R04953, EC 1.1.1.100). Catalysed by 3-oxoacyl-[acyl-carrier protein] reductase: Bathy01g02150.
(7) (3R)-3-Hydroxyhexanoyl-[acyl-carrier protein] <=> trans-Hex-2-enoyl-[acp]. (3R)-3-Hydroxyhexanoyl-[acyl-carrier protein] <=> trans-Hex-2-enoyl-[acp] + H2O (R04954, EC 4.2.1.59). Catalysed by 3-hydroxyacyl-[acyl-carrier-protein] dehydratase: Bathy09g04270.
(8) trans-Hex-2-enoyl-[acp] <=> Hexanoyl-[acp]. Hexanoyl-[acp] + NAD+ <=> trans-Hex-2-enoyl-[acp] + NADH + H+ (R04955, EC 1.3.1.9). Catalysed by enoyl-[acyl-carrier protein] reductase I: Bathy04g03720. Alternatively: Hexanoyl-[acp] + NADP+ <=> trans-Hex-2-enoyl-[acp] + NADPH + H+ (R04956, EC 1.3.1.10, 1.3.1.-). Catalysed by enoyl-[acyl-carrier protein] reductase I: Bathy04g03720; mitochondrial enoyl-[acyl-carrier protein] reductase / trans-2-enoyl-CoA reductase: Bathy06g01630.
(9) Hexanoyl-[acp] + Malonyl-[acyl-carrier protein] <=> 3-Oxooctanoyl-[acp]. Hexanoyl-[acp] + Malonyl-[acyl-carrier protein] <=> 3-Oxooctanoyl-[acp] + CO2 + Acyl-carrier protein (R04957, EC 2.3.1.179). Catalysed by 3-oxoacyl-[acyl-carrier-protein] synthase II: Bathy02g00020, Bathy02g01440, Bathy14g02260.
(10) 3-Oxooctanoyl-[acp] <=> (3R)-3-Hydroxyoctanoyl-[acyl-carrier protein]. (3R)-3-Hydroxyoctanoyl-[acyl-carrier protein] + NADP+ <=> 3-Oxooctanoyl-[acp] + NADPH + H+ (R04536, EC 1.1.1.100). Catalysed by 3-oxoacyl-[acyl-carrier protein] reductase: Bathy01g02150.
(11) (3R)-3-Hydroxyoctanoyl-[acyl-carrier protein] <=> trans-Oct-2-enoyl-[acp]. (3R)-3-Hydroxyoctanoyl-[acyl-carrier protein] <=> trans-Oct-2-enoyl-[acp] + H2O (R04537, EC 4.2.1.59). Catalysed by 3-hydroxyacyl-[acyl-carrier-protein] dehydratase: Bathy09g04270.
(12) trans-Oct-2-enoyl-[acp] <=> Octanoyl-[acp]. Octanoyl-[acp] + NAD+ <=> trans-Oct-2-enoyl-[acp] + NADH + H+ (R04958, EC 1.3.1.9). Catalysed by enoyl-[acyl-carrier protein] reductase I: Bathy04g03720. Alternatively: Octanoyl-[acp] + NADP+ <=> trans-Oct-2-enoyl-[acp] + NADPH + H+ (R04959, EC 1.3.1.10, 1.3.1.-). Catalysed by enoyl-[acyl-carrier protein] reductase I: Bathy04g03720; mitochondrial enoyl-[acyl-carrier protein] reductase / trans-2-enoyl-CoA reductase: Bathy06g01630.
(13) Octanoyl-[acp] + Malonyl-[acyl-carrier protein] <=> 3-Oxodecanoyl-[acp]. Octanoyl-[acp] + Malonyl-[acyl-carrier protein] <=> 3-Oxodecanoyl-[acp] + CO2 + Acyl-carrier protein (R04960, EC 2.3.1.179). Catalysed by 3-oxoacyl-[acyl-carrier-protein] synthase II: Bathy02g00020, Bathy02g01440, Bathy14g02260.
(14) 3-Oxodecanoyl-[acp] <=> (3R)-3-Hydroxydecanoyl-[acyl-carrier protein]. (3R)-3-Hydroxydecanoyl-[acyl-carrier protein] + NADP+ <=> 3-Oxodecanoyl-[acp] + NADPH (R04534, EC 1.1.1.100). Catalysed by 3-oxoacyl-[acyl-carrier protein] reductase: Bathy01g02150.
(15) (3R)-3-Hydroxydecanoyl-[acyl-carrier protein] <=> trans-Dec-2-enoyl-[acp]. (3R)-3-Hydroxydecanoyl-[acyl-carrier protein] <=> trans-Dec-2-enoyl-[acp] + H2O (R04535, EC 4.2.1.59). Catalysed by 3-hydroxyacyl-[acyl-carrier-protein] dehydratase: Bathy09g04270.
(16) trans-Dec-2-enoyl-[acp] <=> Decanoyl-[acp]. Decanoyl-[acp] + NAD+ <=> trans-Dec-2-enoyl-[acp] + NADH + H+ (R04961, EC 1.3.1.9). Catalysed by enoyl-[acyl-carrier protein] reductase I: Bathy04g03720. Alternatively: Decanoyl-[acp] + NADP+ <=> trans-Dec-2-enoyl-[acp] + NADPH + H+ (R04962, EC 1.3.1.10, 1.3.1.-). Catalysed by enoyl-[acyl-carrier protein] reductase I: Bathy04g03720; mitochondrial enoyl-[acyl-carrier protein] reductase / trans-2-enoyl-CoA reductase: Bathy06g01630.
(17) Decanoyl-[acp] + Malonyl-[acyl-carrier protein] <=> 3-Oxododecanoyl-[acp]. Decanoyl-[acp] + Malonyl-[acyl-carrier protein] <=> 3-Oxododecanoyl-[acp] + CO2 + Acyl-carrier protein (R04963, EC 2.3.1.179). Catalysed by 3-oxoacyl-[acyl-carrier-protein] synthase II: Bathy02g00020, Bathy02g01440, Bathy14g02260.
(18) 3-Oxododecanoyl-[acp] <=> (3R)-3-Hydroxydodecanoyl-[acyl-carrier protein]. (3R)-3-Hydroxydodecanoyl-[acyl-carrier protein] + NADP+ <=> 3-Oxododecanoyl-[acp] + NADPH + H+ (R04964, EC 1.1.1.100). Catalysed by 3-oxoacyl-[acyl-carrier protein] reductase: Bathy01g02150.
(19) (3R)-3-Hydroxydodecanoyl-[acyl-carrier protein] <=> trans-Dodec-2-enoyl-[acp]. (3R)-3-Hydroxydodecanoyl-[acyl-carrier protein] <=> trans-Dodec-2-enoyl-[acp] + H2O (R04965, EC 4.2.1.59). Catalysed by 3-hydroxyacyl-[acyl-carrier-protein] dehydratase: Bathy09g04270.
(20) trans-Dodec-2-enoyl-[acp] <=> Dodecanoyl-[acyl-carrier protein]. Dodecanoyl-[acyl-carrier protein] + NAD+ <=> trans-Dodec-2-enoyl-[acp] + NADH + H+ (R04724, EC 1.3.1.9). Catalysed by enoyl-[acyl-carrier protein] reductase I: Bathy04g03720. Alternatively: Dodecanoyl-[acyl-carrier protein] + NADP+ <=> trans-Dodec-2-enoyl-[acp] + NADPH + H+ (R04725, EC 1.3.1.10, 1.3.1.-). Catalysed by enoyl-[acyl-carrier protein] reductase I: Bathy04g03720; mitochondrial enoyl-[acyl-carrier protein] reductase / trans-2-enoyl-CoA reductase: Bathy06g01630.
(21) Dodecanoyl-[acyl-carrier protein] + Malonyl-[acyl-carrier protein] <=> 3-Oxotetradecanoyl-[acp]. Dodecanoyl-[acyl-carrier protein] + Malonyl-[acyl-carrier protein] <=> 3-Oxotetradecanoyl-[acp] + CO2 + Acyl-carrier protein (R04726, EC 2.3.1.179). Catalysed by 3-oxoacyl-[acyl-carrier-protein] synthase II: Bathy02g00020, Bathy02g01440, Bathy14g02260.
(22) 3-Oxotetradecanoyl-[acp] <=> (3R)-3-Hydroxytetradecanoyl-[acyl-carrier protein]. (3R)-3-Hydroxytetradecanoyl-[acyl-carrier protein] + NADP+ <=> 3-Oxotetradecanoyl-[acp] + NADPH + H+ (R04566, EC 1.1.1.100). Catalysed by 3-oxoacyl-[acyl-carrier protein] reductase: Bathy01g02150.
(23) (3R)-3-Hydroxytetradecanoyl-[acyl-carrier protein] <=> trans-Tetradec-2-enoyl-[acp]. (3R)-3-Hydroxytetradecanoyl-[acyl-carrier protein] <=> trans-Tetradec-2-enoyl-[acp] + H2O (R04568, EC 4.2.1.59). Catalysed by 3-hydroxyacyl-[acyl-carrier-protein] dehydratase: Bathy09g04270.
(24) trans-Tetradec-2-enoyl-[acp] <=> Tetradecanoyl-[acp]. Tetradecanoyl-[acp] + NAD+ <=> trans-Tetradec-2-enoyl-[acp] + NADH + H+ (R04966, EC 1.3.1.9). Catalysed by enoyl-[acyl-carrier protein] reductase I: Bathy04g03720. Alternatively: Tetradecanoyl-[acp] + NADP+ <=> trans-Tetradec-2-enoyl-[acp] + NADPH + H+ (R04967, EC 1.3.1.10, 1.3.1.-). Catalysed by enoyl-[acyl-carrier protein] reductase I: Bathy04g03720; mitochondrial enoyl-[acyl-carrier protein] reductase / trans-2-enoyl-CoA reductase: Bathy06g01630.
(25) Tetradecanoyl-[acp] + Malonyl-[acyl-carrier protein] <=> 3-Oxohexadecanoyl-[acp]. Tetradecanoyl-[acp] + Malonyl-[acyl-carrier protein] <=> 3-Oxohexadecanoyl-[acp] + CO2 + Acyl-carrier protein (R04968, EC 2.3.1.179). Catalysed by 3-oxoacyl-[acyl-carrier-protein] synthase II: Bathy02g00020, Bathy02g01440, Bathy14g02260.
(26) 3-Oxohexadecanoyl-[acp] <=> (3R)-3-Hydroxypalmitoyl-[acyl-carrier protein]. (3R)-3-Hydroxypalmitoyl-[acyl-carrier protein] + NADP+ <=> 3-Oxohexadecanoyl-[acp] + NADPH + H+ (R04543, EC 1.1.1.100). Catalysed by 3-oxoacyl-[acyl-carrier protein] reductase: Bathy01g02150.
(27) (3R)-3-Hydroxypalmitoyl-[acyl-carrier protein] <=> trans-Hexadec-2-enoyl-[acp]. (3R)-3-Hydroxypalmitoyl-[acyl-carrier protein] <=> trans-Hexadec-2-enoyl-[acp] + H2O (R04544, EC 4.2.1.59). Catalysed by 3-hydroxyacyl-[acyl-carrier-protein] dehydratase: Bathy09g04270.
(28) trans-Hexadec-2-enoyl-[acp] <=> Hexadecanoyl-[acp]. Hexadecanoyl-[acp] + NAD+ <=> trans-Hexadec-2-enoyl-[acp] + NADH + H+ (R04969, EC 1.3.1.9). Catalysed by enoyl-[acyl-carrier protein] reductase I: Bathy04g03720. Alternatively: Hexadecanoyl-[acp] + NADP+ <=> trans-Hexadec-2-enoyl-[acp] + NADPH + H+ (R04970, EC 1.3.1.10, 1.3.1.-). Catalysed by enoyl-[acyl-carrier protein] reductase I: Bathy04g03720; mitochondrial enoyl-[acyl-carrier protein] reductase / trans-2-enoyl-CoA reductase: Bathy06g01630.

beta-Oxidation (module M00087, complete in this genome):
(1) Palmitoyl-CoA <=> trans-Hexadec-2-enoyl-CoA. Palmitoyl-CoA + FAD <=> trans-Hexadec-2-enoyl-CoA + FADH2 (R01279, EC 1.3.3.6, 1.3.8.7). Catalysed by acyl-CoA oxidase: Bathy01g02720, Bathy02g05180, Bathy07g02510; acyl-CoA dehydrogenase: Bathy01g00240.
(2) trans-Hexadec-2-enoyl-CoA <=> (S)-3-Hydroxyhexadecanoyl-CoA. (S)-3-Hydroxyhexadecanoyl-CoA <=> trans-Hexadec-2-enoyl-CoA + H2O (R04738, EC 4.2.1.17). Catalysed by enoyl-CoA hydratase/3-hydroxyacyl-CoA dehydrogenase: Bathy07g02240.
(3) (S)-3-Hydroxyhexadecanoyl-CoA <=> 3-Oxopalmitoyl-CoA. (S)-3-Hydroxyhexadecanoyl-CoA + NAD+ <=> 3-Oxopalmitoyl-CoA + NADH + H+ (R04737, EC 1.1.1.211, 1.1.1.35). Catalysed by enoyl-CoA hydratase/3-hydroxyacyl-CoA dehydrogenase: Bathy07g02240.
(4) 3-Oxopalmitoyl-CoA <=> Tetradecanoyl-CoA + Acetyl-CoA. Tetradecanoyl-CoA + Acetyl-CoA <=> CoA + 3-Oxopalmitoyl-CoA (R03991, EC 2.3.1.16). Catalysed by acetyl-CoA acyltransferase 1: Bathy05g04770.
(5) Tetradecanoyl-CoA <=> trans-Tetradec-2-enoyl-CoA. Tetradecanoyl-CoA + FAD <=> trans-Tetradec-2-enoyl-CoA + FADH2 (R03990, EC 1.3.3.6, 1.3.8.7). Catalysed by acyl-CoA oxidase: Bathy01g02720, Bathy02g05180, Bathy07g02510; acyl-CoA dehydrogenase: Bathy01g00240.
(6) trans-Tetradec-2-enoyl-CoA <=> (S)-3-Hydroxytetradecanoyl-CoA. (S)-3-Hydroxytetradecanoyl-CoA <=> trans-Tetradec-2-enoyl-CoA + H2O (R04740, EC 4.2.1.17). Catalysed by enoyl-CoA hydratase/3-hydroxyacyl-CoA dehydrogenase: Bathy07g02240.
(7) (S)-3-Hydroxytetradecanoyl-CoA <=> 3-Oxotetradecanoyl-CoA. (S)-3-Hydroxytetradecanoyl-CoA + NAD+ <=> 3-Oxotetradecanoyl-CoA + NADH (R04739, EC 1.1.1.211, 1.1.1.35). Catalysed by enoyl-CoA hydratase/3-hydroxyacyl-CoA dehydrogenase: Bathy07g02240.
(8) 3-Oxotetradecanoyl-CoA <=> Lauroyl-CoA + Acetyl-CoA. Lauroyl-CoA + Acetyl-CoA <=> CoA + 3-Oxotetradecanoyl-CoA (R03858, EC 2.3.1.16). Catalysed by acetyl-CoA acyltransferase 1: Bathy05g04770.
(9) Lauroyl-CoA <=> 2-trans-Dodecenoyl-CoA. Lauroyl-CoA + FAD <=> 2-trans-Dodecenoyl-CoA + FADH2 (R03857, EC 1.3.3.6, 1.3.8.7). Catalysed by acyl-CoA oxidase: Bathy01g02720, Bathy02g05180, Bathy07g02510; acyl-CoA dehydrogenase: Bathy01g00240.
(10) 2-trans-Dodecenoyl-CoA <=> (S)-3-Hydroxydodecanoyl-CoA. (S)-3-Hydroxydodecanoyl-CoA <=> 2-trans-Dodecenoyl-CoA + H2O (R04170, EC 4.2.1.17). Catalysed by enoyl-CoA hydratase/3-hydroxyacyl-CoA dehydrogenase: Bathy07g02240.
(11) (S)-3-Hydroxydodecanoyl-CoA <=> 3-Oxododecanoyl-CoA. (S)-3-Hydroxydodecanoyl-CoA + NAD+ <=> 3-Oxododecanoyl-CoA + NADH + H+ (R04741, EC 1.1.1.211, 1.1.1.35). Catalysed by enoyl-CoA hydratase/3-hydroxyacyl-CoA dehydrogenase: Bathy07g02240.
(12) 3-Oxododecanoyl-CoA <=> Decanoyl-CoA + Acetyl-CoA. Decanoyl-CoA + Acetyl-CoA <=> CoA + 3-Oxododecanoyl-CoA (R04742, EC 2.3.1.16). Catalysed by acetyl-CoA acyltransferase 1: Bathy05g04770.
(13) Decanoyl-CoA <=> trans-Dec-2-enoyl-CoA. Decanoyl-CoA + FAD <=> trans-Dec-2-enoyl-CoA + FADH2 (R04754, EC 1.3.3.6, 1.3.8.7). Catalysed by acyl-CoA oxidase: Bathy01g02720, Bathy02g05180, Bathy07g02510; acyl-CoA dehydrogenase: Bathy01g00240.
(14) trans-Dec-2-enoyl-CoA <=> (S)-Hydroxydecanoyl-CoA. (S)-Hydroxydecanoyl-CoA <=> trans-Dec-2-enoyl-CoA + H2O (R04744, EC 4.2.1.17). Catalysed by enoyl-CoA hydratase/3-hydroxyacyl-CoA dehydrogenase: Bathy07g02240.
(15) (S)-Hydroxydecanoyl-CoA <=> 3-Oxodecanoyl-CoA. (S)-Hydroxydecanoyl-CoA + NAD+ <=> 3-Oxodecanoyl-CoA + NADH + H+ (R04743, EC 1.1.1.211, 1.1.1.35). Catalysed by enoyl-CoA hydratase/3-hydroxyacyl-CoA dehydrogenase: Bathy07g02240.
(16) 3-Oxodecanoyl-CoA <=> Octanoyl-CoA + Acetyl-CoA. Octanoyl-CoA + Acetyl-CoA <=> CoA + 3-Oxodecanoyl-CoA (R03778, EC 2.3.1.16). Catalysed by acetyl-CoA acyltransferase 1: Bathy05g04770.
(17) Octanoyl-CoA <=> trans-Oct-2-enoyl-CoA. Octanoyl-CoA + FAD <=> trans-Oct-2-enoyl-CoA + FADH2 (R03777, EC 1.3.3.6, 1.3.8.7). Catalysed by acyl-CoA oxidase: Bathy01g02720, Bathy02g05180, Bathy07g02510; acyl-CoA dehydrogenase: Bathy01g00240.
(18) trans-Oct-2-enoyl-CoA <=> (S)-3-Hydroxyoctanoyl-CoA. (S)-3-Hydroxyoctanoyl-CoA <=> trans-Oct-2-enoyl-CoA + H2O (R04746, EC 4.2.1.17). Catalysed by enoyl-CoA hydratase/3-hydroxyacyl-CoA dehydrogenase: Bathy07g02240.
(19) (S)-3-Hydroxyoctanoyl-CoA <=> 3-Oxooctanoyl-CoA. (S)-3-Hydroxyoctanoyl-CoA + NAD+ <=> 3-Oxooctanoyl-CoA + NADH + H+ (R04745, EC 1.1.1.211, 1.1.1.35). Catalysed by enoyl-CoA hydratase/3-hydroxyacyl-CoA dehydrogenase: Bathy07g02240.
(20) 3-Oxooctanoyl-CoA <=> Hexanoyl-CoA + Acetyl-CoA. Hexanoyl-CoA + Acetyl-CoA <=> CoA + 3-Oxooctanoyl-CoA (R04747, EC 2.3.1.16). Catalysed by acetyl-CoA acyltransferase 1: Bathy05g04770.
(21) Hexanoyl-CoA <=> trans-Hex-2-enoyl-CoA. Hexanoyl-CoA + FAD <=> trans-Hex-2-enoyl-CoA + FADH2 (R04751, EC 1.3.3.6, 1.3.8.7). Catalysed by acyl-CoA oxidase: Bathy01g02720, Bathy02g05180, Bathy07g02510; acyl-CoA dehydrogenase: Bathy01g00240.
(22) trans-Hex-2-enoyl-CoA <=> (S)-Hydroxyhexanoyl-CoA. (S)-Hydroxyhexanoyl-CoA <=> trans-Hex-2-enoyl-CoA + H2O (R04749, EC 4.2.1.17). Catalysed by enoyl-CoA hydratase/3-hydroxyacyl-CoA dehydrogenase: Bathy07g02240.
(23) (S)-Hydroxyhexanoyl-CoA <=> 3-Oxohexanoyl-CoA. (S)-Hydroxyhexanoyl-CoA + NAD+ <=> 3-Oxohexanoyl-CoA + NADH + H+ (R04748, EC 1.1.1.211, 1.1.1.35). Catalysed by enoyl-CoA hydratase/3-hydroxyacyl-CoA dehydrogenase: Bathy07g02240.
(24) 3-Oxohexanoyl-CoA <=> Butanoyl-CoA + Acetyl-CoA. Acetyl-CoA + Butanoyl-CoA <=> CoA + 3-Oxohexanoyl-CoA (R01177, EC 2.3.1.16). Catalysed by acetyl-CoA acyltransferase 1: Bathy05g04770.
(25) Butanoyl-CoA <=> Crotonoyl-CoA. Butanoyl-CoA + FAD <=> FADH2 + Crotonoyl-CoA (R01175, EC 1.3.3.6, 1.3.8.7). Catalysed by acyl-CoA oxidase: Bathy01g02720, Bathy02g05180, Bathy07g02510; acyl-CoA dehydrogenase: Bathy01g00240.
(26) Crotonoyl-CoA <=> (S)-3-Hydroxybutanoyl-CoA. (S)-3-Hydroxybutanoyl-CoA <=> Crotonoyl-CoA + H2O (R03026, EC 4.2.1.17). Catalysed by enoyl-CoA hydratase/3-hydroxyacyl-CoA dehydrogenase: Bathy07g02240.
(27) (S)-3-Hydroxybutanoyl-CoA <=> Acetoacetyl-CoA. (S)-3-Hydroxybutanoyl-CoA + NAD+ <=> Acetoacetyl-CoA + NADH + H+ (R01975, EC 1.1.1.35). Catalysed by enoyl-CoA hydratase/3-hydroxyacyl-CoA dehydrogenase: Bathy07g02240.
(28) Acetoacetyl-CoA <=> Acetyl-CoA. 2 Acetyl-CoA <=> CoA + Acetoacetyl-CoA (R00238, EC 2.3.1.16). Catalysed by acetyl-CoA acyltransferase 1: Bathy05g04770.

Tocopherol/tocotorienol biosynthesis, homogentisate + phytyl/geranylgeranyl-PP => tocopherol/tocotorienol (module M00112, complete in this genome):
(1) Phytyl diphosphate + Homogentisate <=> 2-Methyl-6-phytylquinol. Phytyl diphosphate + Homogentisate <=> 2-Methyl-6-phytylquinol + Diphosphate + CO2 (R07500, EC 2.5.1.115). Catalysed by homogentisate phytyltransferase / homogentisate geranylgeranyltransferase: Bathy14g02200.
(2) 2-Methyl-6-phytylquinol <=> 2,3-Dimethyl-5-phytylquinol. 2-Methyl-6-phytylquinol + S-Adenosyl-L-methionine <=> 2,3-Dimethyl-5-phytylquinol + S-Adenosyl-L-homocysteine (R07501, EC 2.1.1.295). Catalysed by MPBQ/MSBQ methyltransferase: Bathy08g00510, Bathy17g02220.
(3) 2,3-Dimethyl-5-phytylquinol <=> gamma-Tocopherol (R07502, EC 5.5.1.24). Catalysed by tocopherol cyclase: Bathy01g01730.
(4) gamma-Tocopherol <=> alpha-Tocopherol. S-Adenosyl-L-methionine + gamma-Tocopherol <=> S-Adenosyl-L-homocysteine + alpha-Tocopherol (R07236, EC 2.1.1.95). Catalysed by tocopherol O-methyltransferase: Bathy07g04690.
(5) From the product of step 1: 2-Methyl-6-phytylquinol <=> delta-Tocopherol (R07503, EC 5.5.1.24). Catalysed by tocopherol cyclase: Bathy01g01730.
(6) delta-Tocopherol <=> beta-Tocopherol. delta-Tocopherol + S-Adenosyl-L-methionine <=> beta-Tocopherol + S-Adenosyl-L-homocysteine (R07504, EC 2.1.1.95). Catalysed by tocopherol O-methyltransferase: Bathy07g04690.
(7) From the substrate of step 1: Geranylgeranyl diphosphate + Homogentisate <=> 6-Geranylgeranyl-2-methylbenzene-1,4-diol. Geranylgeranyl diphosphate + Homogentisate <=> Diphosphate + 6-Geranylgeranyl-2-methylbenzene-1,4-diol + CO2 (R10708, EC 2.5.1.116). Catalysed by homogentisate phytyltransferase / homogentisate geranylgeranyltransferase: Bathy14g02200.
(8) 6-Geranylgeranyl-2-methylbenzene-1,4-diol <=> 6-Geranylgeranyl-2,3-dimethylbenzene-1,4-diol. S-Adenosyl-L-methionine + 6-Geranylgeranyl-2-methylbenzene-1,4-diol <=> S-Adenosyl-L-homocysteine + 6-Geranylgeranyl-2,3-dimethylbenzene-1,4-diol (R10710, EC 2.1.1.295). Catalysed by MPBQ/MSBQ methyltransferase: Bathy08g00510, Bathy17g02220.
(9) 6-Geranylgeranyl-2,3-dimethylbenzene-1,4-diol <=> gamma-Tocotrienol. gamma-Tocotrienol <=> 6-Geranylgeranyl-2,3-dimethylbenzene-1,4-diol (R10624, EC 5.5.1.24). Catalysed by tocopherol cyclase: Bathy01g01730.
(10) gamma-Tocotrienol <=> alpha-Tocotrienol. S-Adenosyl-L-methionine + gamma-Tocotrienol <=> S-Adenosyl-L-homocysteine + alpha-Tocotrienol (R10491, EC 2.1.1.95). Catalysed by tocopherol O-methyltransferase: Bathy07g04690.
(11) From the product of step 7: 6-Geranylgeranyl-2-methylbenzene-1,4-diol <=> delta-Tocotrienol. delta-Tocotrienol <=> 6-Geranylgeranyl-2-methylbenzene-1,4-diol (R10623, EC 5.5.1.24). Catalysed by tocopherol cyclase: Bathy01g01730.
(12) delta-Tocotrienol <=> beta-Tocotrienol. S-Adenosyl-L-methionine + delta-Tocotrienol <=> S-Adenosyl-L-homocysteine + beta-Tocotrienol (R10492, EC 2.1.1.95). Catalysed by tocopherol O-methyltransferase: Bathy07g04690.

Pentose phosphate pathway (Pentose phosphate cycle) (module M00004, complete in this genome):
(1) beta-D-Glucose 6-phosphate <=> D-Glucono-1,5-lactone 6-phosphate. beta-D-Glucose 6-phosphate + NADP+ <=> D-Glucono-1,5-lactone 6-phosphate + NADPH + H+ (R02736, EC 1.1.1.363, 1.1.1.49). Catalysed by glucose-6-phosphate 1-dehydrogenase: Bathy02g03340, Bathy03g05370, Bathy16g00250. Alternatively: beta-D-Glucose 6-phosphate + NAD+ <=> D-Glucono-1,5-lactone 6-phosphate + NADH + H+ (R10907, EC 1.1.1.363). Catalysed by glucose-6-phosphate 1-dehydrogenase: Bathy02g03340, Bathy03g05370, Bathy16g00250.
(2) D-Glucono-1,5-lactone 6-phosphate <=> 6-Phospho-D-gluconate. D-Glucono-1,5-lactone 6-phosphate + H2O <=> 6-Phospho-D-gluconate (R02035, EC 3.1.1.31). Catalysed by 6-phosphogluconolactonase: Bathy06g00680, Bathy16g01230.
(3) 6-Phospho-D-gluconate <=> D-Ribulose 5-phosphate. 6-Phospho-D-gluconate + NADP+ <=> D-Ribulose 5-phosphate + CO2 + NADPH + H+ (R01528, EC 1.1.1.44). Catalysed by 6-phosphogluconate dehydrogenase: Bathy04g03370, Bathy18g00880. Alternatively: 6-Phospho-D-gluconate + NAD+ <=> D-Ribulose 5-phosphate + CO2 + NADH + H+ (R10221, EC 1.1.1.343). Catalysed by 6-phosphogluconate dehydrogenase: Bathy04g03370, Bathy18g00880.
(4) D-Ribulose 5-phosphate <=> D-Xylulose 5-phosphate (R01529, EC 5.1.3.1). Catalysed by ribulose-phosphate 3-epimerase: Bathy01g06330, Bathy05g01670, Bathy05g01770.
(5) From the product of step 3: D-Ribulose 5-phosphate <=> D-Ribose 5-phosphate. D-Ribose 5-phosphate <=> D-Ribulose 5-phosphate (R01056, EC 5.3.1.6). Catalysed by ribose 5-phosphate isomerase A: Bathy03g04860.
(6) D-Ribose 5-phosphate + D-Xylulose 5-phosphate <=> Sedoheptulose 7-phosphate + D-Glyceraldehyde 3-phosphate. Sedoheptulose 7-phosphate + D-Glyceraldehyde 3-phosphate <=> D-Ribose 5-phosphate + D-Xylulose 5-phosphate (R01641, EC 2.2.1.1). Catalysed by transketolase: Bathy17g02080.
(7) Sedoheptulose 7-phosphate + D-Glyceraldehyde 3-phosphate <=> D-Erythrose 4-phosphate + D-Fructose 6-phosphate (R08575, EC 2.2.1.2). Catalysed by transaldolase: Bathy12g00360.
(8) D-Erythrose 4-phosphate + D-Xylulose 5-phosphate <=> D-Fructose 6-phosphate + D-Glyceraldehyde 3-phosphate. D-Fructose 6-phosphate + D-Glyceraldehyde 3-phosphate <=> D-Erythrose 4-phosphate + D-Xylulose 5-phosphate (R01067, EC 2.2.1.1). Catalysed by transketolase: Bathy17g02080.
(9) D-Fructose 6-phosphate <=> alpha-D-Glucose 6-phosphate. alpha-D-Glucose 6-phosphate <=> D-Fructose 6-phosphate (R13199, EC 5.3.1.9). Catalysed by glucose-6-phosphate isomerase: Bathy13g00670.
(10) alpha-D-Glucose 6-phosphate <=> beta-D-Glucose 6-phosphate (R02739, EC 5.1.3.15, 5.3.1.9). Catalysed by glucose-6-phosphate 1-epimerase: Bathy02g04210, Bathy12g00770, Bathy14g01190, Bathy15g01330; glucose-6-phosphate isomerase: Bathy13g00670.

Heme biosynthesis, plants and bacteria, glutamate => heme (module M00121, complete in this genome):
(1) L-Glutamate <=> L-Glutamyl-tRNA(Glu). tRNA(Glu) + L-Glutamate + ATP <=> L-Glutamyl-tRNA(Glu) + Diphosphate + AMP (R05578, EC 6.1.1.17). Catalysed by glutamyl-tRNA synthetase: Bathy01g03590, Bathy05g03640.
(2) L-Glutamyl-tRNA(Glu) <=> (S)-4-Amino-5-oxopentanoate. L-Glutamyl-tRNA(Glu) + NADPH + H+ <=> (S)-4-Amino-5-oxopentanoate + tRNA(Glu) + NADP+ (R04109, EC 1.2.1.70). Catalysed by glutamyl-tRNA reductase: Bathy13g02850.
(3) (S)-4-Amino-5-oxopentanoate <=> 5-Aminolevulinate. 5-Aminolevulinate <=> (S)-4-Amino-5-oxopentanoate (R02272, EC 5.4.3.8). Catalysed by glutamate-1-semialdehyde 2,1-aminomutase: Bathy15g00080.
(4) 5-Aminolevulinate <=> Porphobilinogen. 2 5-Aminolevulinate <=> Porphobilinogen + 2 H2O (R00036, EC 4.2.1.24). Catalysed by porphobilinogen synthase: Bathy01g02350.
(5) Porphobilinogen <=> Hydroxymethylbilane. 4 Porphobilinogen + H2O <=> Hydroxymethylbilane + 4 Ammonia (R00084, EC 2.5.1.61). Catalysed by hydroxymethylbilane synthase: Bathy14g01900.
(6) Hydroxymethylbilane <=> Uroporphyrinogen III. Hydroxymethylbilane <=> Uroporphyrinogen III + H2O (R03165, EC 4.2.1.75). Catalysed by uroporphyrinogen-III synthase: Bathy07g03780.
(7) Uroporphyrinogen III <=> Coproporphyrinogen III. Uroporphyrinogen III <=> Coproporphyrinogen III + 4 CO2 (R03197, EC 4.1.1.37). Catalysed by uroporphyrinogen decarboxylase: Bathy03g01110, Bathy06g01930, Bathy07g02300.
(8) Coproporphyrinogen III <=> Protoporphyrinogen IX. Coproporphyrinogen III + Oxygen <=> Protoporphyrinogen IX + 2 CO2 + 2 H2O (R03220, EC 1.3.3.3). Catalysed by coproporphyrinogen III oxidase: Bathy09g00170, Bathy09g03310.
(9) Protoporphyrinogen IX <=> Protoporphyrin. Protoporphyrinogen IX + 3 Oxygen <=> Protoporphyrin + 3 Hydrogen peroxide (R03222, EC 1.3.3.4). Catalysed by protoporphyrinogen/coproporphyrinogen III oxidase: Bathy05g03760.
(10) Protoporphyrin <=> Heme. Protoporphyrin + Fe2+ <=> Heme + 2 H+ (R00310, EC 4.98.1.1). Catalysed by protoporphyrin/coproporphyrin ferrochelatase: Bathy13g01310.

Methionine biosynthesis, aspartate => homoserine => methionine (module M00017, complete in this genome):
(1) L-Aspartate <=> 4-Phospho-L-aspartate. ATP + L-Aspartate <=> ADP + 4-Phospho-L-aspartate (R00480, EC 2.7.2.4). Catalysed by aspartate kinase: Bathy01g01500; bifunctional aspartokinase / homoserine dehydrogenase 1: Bathy10g00930.
(2) 4-Phospho-L-aspartate <=> L-Aspartate 4-semialdehyde. L-Aspartate 4-semialdehyde + Orthophosphate + NADP+ <=> 4-Phospho-L-aspartate + NADPH + H+ (R02291, EC 1.2.1.11). Catalysed by aspartate-semialdehyde dehydrogenase: Bathy01g02460.
(3) L-Aspartate 4-semialdehyde <=> L-Homoserine. L-Homoserine + NAD+ <=> L-Aspartate 4-semialdehyde + NADH + H+ (R01773, EC 1.1.1.3). Catalysed by bifunctional aspartokinase / homoserine dehydrogenase 1: Bathy10g00930. Alternatively: L-Homoserine + NADP+ <=> L-Aspartate 4-semialdehyde + NADPH + H+ (R01775, EC 1.1.1.3). Catalysed by bifunctional aspartokinase / homoserine dehydrogenase 1: Bathy10g00930.
(4) L-Homoserine <=> O-Succinyl-L-homoserine. Reaction R01777. No gene is listed for this step.
(5) O-Succinyl-L-homoserine <=> L-Cystathionine. O-Succinyl-L-homoserine + L-Cysteine <=> L-Cystathionine + Succinate (R03260, EC 2.5.1.48). Catalysed by cystathionine gamma-synthase: Bathy10g03490.
(6) From the product of step 3: L-Homoserine <=> O-Phospho-L-homoserine. ATP + L-Homoserine <=> ADP + O-Phospho-L-homoserine (R01771, EC 2.7.1.39). Catalysed by homoserine kinase: Bathy08g02040.
(7) O-Phospho-L-homoserine <=> L-Cystathionine. O-Phospho-L-homoserine + L-Cysteine <=> L-Cystathionine + Orthophosphate (R13363, EC 2.5.1.160). Catalysed by plant cystathionine gamma-synthase: Bathy10g03490.
(8) L-Cystathionine <=> L-Homocysteine. L-Cystathionine + H2O <=> L-Homocysteine + Ammonia + Pyruvate (R01286, EC 4.4.1.13). Catalysed by cysteine-S-conjugate beta-lyase: Bathy10g01910.
(9) L-Homocysteine <=> L-Methionine. 5-Methyltetrahydrofolate + L-Homocysteine <=> Tetrahydrofolate + L-Methionine (R00946, EC 2.1.1.13). Catalysed by 5-methyltetrahydrofolate--homocysteine methyltransferase: Bathy07g01400.

C5 isoprenoid biosynthesis, non-mevalonate pathway (module M00096, complete in this genome):
(1) D-Glyceraldehyde 3-phosphate + Pyruvate <=> 1-Deoxy-D-xylulose 5-phosphate. Pyruvate + D-Glyceraldehyde 3-phosphate <=> 1-Deoxy-D-xylulose 5-phosphate + CO2 (R05636, EC 2.2.1.7). Catalysed by 1-deoxy-D-xylulose-5-phosphate synthase: DXPS (Bathy14g03060).
(2) 1-Deoxy-D-xylulose 5-phosphate <=> 2-C-Methyl-D-erythritol 4-phosphate. 2-C-Methyl-D-erythritol 4-phosphate + NADP+ <=> 1-Deoxy-D-xylulose 5-phosphate + NADPH + H+ (R05688, EC 1.1.1.267). Catalysed by 1-deoxy-D-xylulose-5-phosphate reductoisomerase: Bathy08g02640.
(3) 2-C-Methyl-D-erythritol 4-phosphate <=> 4-(Cytidine 5'-diphospho)-2-C-methyl-D-erythritol. 2-C-Methyl-D-erythritol 4-phosphate + CTP <=> 4-(Cytidine 5'-diphospho)-2-C-methyl-D-erythritol + Diphosphate (R05633, EC 2.7.7.60). Catalysed by 2-C-methyl-D-erythritol 4-phosphate cytidylyltransferase: Bathy04g04020.
(4) 4-(Cytidine 5'-diphospho)-2-C-methyl-D-erythritol <=> 2-Phospho-4-(cytidine 5'-diphospho)-2-C-methyl-D-erythritol. 4-(Cytidine 5'-diphospho)-2-C-methyl-D-erythritol + ATP <=> 2-Phospho-4-(cytidine 5'-diphospho)-2-C-methyl-D-erythritol + ADP (R05634, EC 2.7.1.148). Catalysed by 4-diphosphocytidyl-2-C-methyl-D-erythritol kinase: Bathy16g01460.
(5) 2-Phospho-4-(cytidine 5'-diphospho)-2-C-methyl-D-erythritol <=> 2-C-Methyl-D-erythritol 2,4-cyclodiphosphate. 2-Phospho-4-(cytidine 5'-diphospho)-2-C-methyl-D-erythritol <=> 2-C-Methyl-D-erythritol 2,4-cyclodiphosphate + CMP (R05637, EC 4.6.1.12). Catalysed by 2-C-methyl-D-erythritol 2,4-cyclodiphosphate synthase: Bathy18g01440.
(6) 2-C-Methyl-D-erythritol 2,4-cyclodiphosphate <=> 1-Hydroxy-2-methyl-2-butenyl 4-diphosphate. 2-C-Methyl-D-erythritol 2,4-cyclodiphosphate + 2 Reduced ferredoxin <=> 1-Hydroxy-2-methyl-2-butenyl 4-diphosphate + H2O + 2 Oxidized ferredoxin (R08689, EC 1.17.7.1). Catalysed by (E)-4-hydroxy-3-methylbut-2-enyl-diphosphate synthase: Bathy10g03500. Alternatively: 1-Hydroxy-2-methyl-2-butenyl 4-diphosphate + H2O + Oxidized flavodoxin <=> 2-C-Methyl-D-erythritol 2,4-cyclodiphosphate + Reduced flavodoxin (R10859, EC 1.17.7.3). Catalysed by (E)-4-hydroxy-3-methylbut-2-enyl-diphosphate synthase: Bathy10g03500.
(7) 1-Hydroxy-2-methyl-2-butenyl 4-diphosphate <=> Isopentenyl diphosphate. 1-Hydroxy-2-methyl-2-butenyl 4-diphosphate + 2 Reduced ferredoxin + 2 H+ <=> Isopentenyl diphosphate + 2 Oxidized ferredoxin + H2O (R05884, EC 1.17.7.4). Catalysed by 4-hydroxy-3-methylbut-2-en-1-yl diphosphate reductase: Bathy04g01150.
(8) Isopentenyl diphosphate <=> Dimethylallyl diphosphate (R01123, EC 5.3.3.2). Catalysed by isopentenyl-diphosphate Delta-isomerase: Bathy08g04700.

Deoxyribonucleotide biosynthesis, ADP/GDP/CDP/UDP => dATP/dGTP/dCTP/dUTP (module M00053, complete in this genome):
(1) ADP <=> dADP. dADP + Thioredoxin disulfide + H2O <=> Thioredoxin + ADP (R02017, EC 1.17.4.1). Catalysed by ribonucleoside-diphosphate reductase subunit M1: Bathy01g00140; ribonucleoside-diphosphate reductase subunit M2: Bathy04g00440, Bathy07g03560.
(2) dADP <=> dATP. ATP + dADP <=> ADP + dATP (R01137, EC 2.7.4.6). Catalysed by nucleoside-diphosphate kinase: Bathy12g03760, Bathy13g00160.
(3) New starting compound: GDP <=> dGDP. dGDP + Thioredoxin disulfide + H2O <=> GDP + Thioredoxin (R02019, EC 1.17.4.1). Catalysed by ribonucleoside-diphosphate reductase subunit M1: Bathy01g00140; ribonucleoside-diphosphate reductase subunit M2: Bathy04g00440, Bathy07g03560.
(4) dGDP <=> dGTP. ATP + dGDP <=> ADP + dGTP (R01857, EC 2.7.4.6). Catalysed by nucleoside-diphosphate kinase: Bathy12g03760, Bathy13g00160.
(5) New starting compound: CDP <=> dCDP. dCDP + Thioredoxin disulfide + H2O <=> Thioredoxin + CDP (R02024, EC 1.17.4.1). Catalysed by ribonucleoside-diphosphate reductase subunit M1: Bathy01g00140; ribonucleoside-diphosphate reductase subunit M2: Bathy04g00440, Bathy07g03560.
(6) dCDP <=> dCTP. ATP + dCDP <=> ADP + dCTP (R02326, EC 2.7.4.6). Catalysed by nucleoside-diphosphate kinase: Bathy12g03760, Bathy13g00160.
(7) New starting compound: UDP <=> dUDP. dUDP + Thioredoxin disulfide + H2O <=> Thioredoxin + UDP (R02018, EC 1.17.4.1). Catalysed by ribonucleoside-diphosphate reductase subunit M1: Bathy01g00140; ribonucleoside-diphosphate reductase subunit M2: Bathy04g00440, Bathy07g03560.
(8) dUDP <=> dUTP. ATP + dUDP <=> ADP + dUTP (R02331, EC 2.7.4.6). Catalysed by nucleoside-diphosphate kinase: Bathy12g03760, Bathy13g00160.

Lycopene biosynthesis, geranylgeranyl-PP => lycopene (module M00097, complete in this genome):
(1) Geranylgeranyl diphosphate <=> Prephytoene diphosphate. 2 Geranylgeranyl diphosphate <=> Diphosphate + Prephytoene diphosphate (R02065, EC 2.5.1.32). Catalysed by 15-cis-phytoene synthase: Bathy03g04230.
(2) Prephytoene diphosphate <=> 15-cis-Phytoene. Prephytoene diphosphate <=> Diphosphate + 15-cis-Phytoene (R04218, EC 2.5.1.32). Catalysed by 15-cis-phytoene synthase: Bathy03g04230.
(3) 15-cis-Phytoene <=> 15,9'-dicis-Phytofluene. 15-cis-Phytoene + Plastoquinone <=> 15,9'-dicis-Phytofluene + Plastoquinol (R09653, EC 1.3.5.5). Catalysed by 15-cis-phytoene desaturase: Bathy11g01800, Bathy11g03090.
(4) 15,9'-dicis-Phytofluene <=> 9,15,9'-tricis-zeta-Carotene. 15,9'-dicis-Phytofluene + Plastoquinone <=> 9,15,9'-tricis-zeta-Carotene + Plastoquinol (R09654, EC 1.3.5.5). Catalysed by 15-cis-phytoene desaturase: Bathy11g01800, Bathy11g03090.
(5) 9,15,9'-tricis-zeta-Carotene <=> 9,9'-dicis-zeta-Carotene. Reaction R09655. No gene is listed for this step.
(6) 9,9'-dicis-zeta-Carotene <=> 7,9,9'-tricis-Neurosporene. Reaction R09656. No gene is listed for this step.
(7) 7,9,9'-tricis-Neurosporene <=> 7,9,7',9'-tetracis-Lycopene. Reaction R09658. No gene is listed for this step.
(8) 7,9,7',9'-tetracis-Lycopene <=> Lycopene. Reaction R07512. No gene is listed for this step.
